Cysteine and methionine metabolism in Streptococcus sp. HMSC065C01
Subsystem of 1739422.0 (lanl/friendlyNets), a genome-scale metabolic model of Streptococcus sp. HMSC065C01. It holds 15 reactions and 11 genes.
The model file names no subsystems; reactions are grouped by the subsystem or pathway that their identifiers have in BiGG, VMH, KEGG or MetaCyc, so a group may be only a fragment of its pathway.

1. acetyl-CoA:L-serine O-acetyltransferase, EC 2.3.1.30
   Acetyl-CoA + L-Serine → CoA + O-Acetyl-L-serine  (cytosol)
   Genes: WP_070594799.1

2. O3-acetyl-L-serine:hydrogen-sulfide 2-amino-2-carboxyethyltransferase, EC 2.5.1.47, 2.5.1.65
   H2S + O-Acetyl-L-serine → Acetate + L-Cysteine  (cytosol)
   Genes: WP_003004014.1

3. O-Acetyl-L-homoserine succinate-lyase (adding cysteine), EC 2.5.1.48
   O-Acetyl-L-homoserine + L-Cysteine ⇌ Acetate + H+ + Cystathionine  (cytosol)
   Genes: WP_070595297.1

4. RXN-721
   L-Cysteine + O-Acetyl-L-homoserine ⇌ (2R)-2-azaniumyl-4-{[(2R)-2-azaniumyl-2-carboxylatoethyl]sulfanyl}butanoate + Acetate + H+  (cytosol)
   Genes: WP_070595297.1

5. O-Succinyl-L-homoserine succinate-lyase (adding cysteine), EC 2.5.1.48, 4.2.99.9
   L-Cysteine + O-Succinyl-L-homoserine ⇌ Succinate + H+ + (2R)-2-azaniumyl-4-{[(2R)-2-azaniumyl-2-carboxylatoethyl]sulfanyl}butanoate  (cytosol)
   Genes: WP_070595297.1

6. L-Cysteine:2-oxoglutarate aminotransferase, EC 2.6.1.1, 2.6.1.3
   2-Oxoglutarate + L-Cysteine ⇌ Mercaptopyruvate + L-Glutamate  (cytosol)
   Genes: WP_003014756.1

7. Methylthioadenosine methylthioribohydrolase, EC 3.2.2.16, 3.2.2.9
   5-Methylthioadenosine + H2O ⇌ Adenine + 5-Methylthio-D-ribose  (cytosol)
   Genes: WP_024055895.1 and WP_024055895.1

8. S-Adenosyl-L-homocysteine homocysteinylribohydrolase, EC 3.2.2.9
   H2O + S-Adenosyl-homocysteine ⇌ Adenine + S-Ribosylhomocysteine  (cytosol)
   Genes: WP_024055895.1

9. Succinyl-CoA:L-homoserine O-succinyltransferase, EC 2.3.1.46
   Succinyl-CoA + L-Homoserine → CoA + O-Succinyl-L-homoserine  (cytosol)
   Genes: WP_049483310.1

10. O4-succinyl-L-homoserine:hydrogen sulfide S-(3-amino-3-carboxypropyl)transferase, EC 2.5.1.-, 2.5.1.48
   O-Succinyl-L-homoserine + H2S → Succinate + Homocysteine  (cytosol)
   Genes: WP_070595297.1

11. 5-Methyltetrahydropteroyltri-L-glutamate:L-homocysteine S-methyltransferase, EC 2.1.1.14
   Homocysteine + 5-Methyltetrahydropteroyltri-L-glutamate ⇌ L-Methionine + Tetrahydropteroyltri-L-glutamate  (cytosol)
   Genes: WP_070588691.1

12. ATP:L-methionine S-adenosyltransferase, EC 2.5.1.6
   H2O + ATP + L-Methionine → Phosphate + PPi + S-Adenosyl-L-methionine + H+  (cytosol)
   Genes: WP_049515546.1

13. L-methionine:oxidized-thioredoxin S-oxidoreductase, EC 1.8.4.13, 1.8.4.14
   H2O + L-Methionine + trdox ⇌ L-Methionine S-oxide + trdrd  (cytosol)
   Genes: WP_173019365.1 or WP_003005907.1 or WP_070595507.1

14. O-Succinyl-L-homoserine succinate-lyase (deaminating; 2-oxobutanoate-forming), EC 2.5.1.48, 4.3.1.-
   H2O + O-Succinyl-L-homoserine → NH3 + Succinate + H+ + 2-Oxobutyrate  (cytosol)
   Genes: WP_070595297.1

15. S-Adenosyl-L-homocysteine hydrolase, EC 3.3.1.1
   H2O + S-Adenosyl-homocysteine → Homocysteine + Adenosine  (cytosol)

Genes: WP_070594799.1, WP_024055895.1, WP_003004014.1, WP_070595297.1, WP_070588691.1, WP_049515546.1, WP_003014756.1, WP_173019365.1, WP_003005907.1, WP_070595507.1, WP_049483310.1